One subsystem of BiGGr 562_46723, a genome-scale metabolic model of Escherichia coli (genome 562.46723): 8 reactions and 10 genes.
The model file names no subsystems; reactions are grouped by the subsystem or pathway that their identifiers have in BiGG, VMH, KEGG or MetaCyc, so a group may be only a fragment of its pathway.

- isocitrate(3-) -> glyoxylate + succinate(2-) in the cytosol. Isocitrate lyase (EC 4.1.3.1), encoded by LKOMKNJG_05070.
- acetyl-CoA(4-) + glyoxylate + H2O -> coenzyme A(4-) + hydron + (S)-malate(2-) in the cytosol. malate synthase (EC 2.3.3.9), encoded by LKOMKNJG_05071.
- (S)-malate(2-) + NAD(1-) -> CO2 + NADH(2-) + pyruvate in the cytosol. malic enzyme (NAD) (EC 1.1.1.38, 1.1.1.39), encoded by LKOMKNJG_02709.
- (S)-malate(2-) + NADP(3-) -> CO2 + NADPH(4-) + pyruvate in the cytosol. malic enzyme (NADP) (EC 1.1.1.40), encoded by LKOMKNJG_01384.
- H2O + triphosphate(4-) -> hydron + phosphate + diphosphate(3-) in the cytosol. inorganic triphosphatase (EC 3.6.1.25), encoded by LKOMKNJG_01343 or LKOMKNJG_01095 or LKOMKNJG_00762.
- H2O + diphosphate(3-) -> hydron + 2 phosphate in the cytosol. inorganic diphosphatase, encoded by LKOMKNJG_01095 or LKOMKNJG_01343 or LKOMKNJG_04831.
- ATP(4-) + oxaloacetate(2-) -> ADP(3-) + CO2 + phosphonatoenolpyruvate in the cytosol. phosphoenolpyruvate carboxykinase (EC 4.1.1.49), encoded by LKOMKNJG_00436.
- CO2 + H2O + phosphonatoenolpyruvate -> hydron + oxaloacetate(2-) + phosphate in the cytosol. phosphoenolpyruvate carboxylase (EC 4.1.1.31), encoded by LKOMKNJG_05131.

Subsystem: Anaplerotic Reactions